AGORA2 Escherichia coli PA31, a genome-scale metabolic model of Escherichia coli PA31: subsystems with one or two reactions

Carbon fixation pathways in prokaryotes
- 3-hydroxypropanoyl-CoA(4-) ⇌ H2O + acryloyl-CoA(4-) in the cytosol. 3-Hydroxypropionyl-CoA hydro-lyase, encoded by ECPA31_RS02795 or ECPA31_RS10400.

Benzoate degradation
- CoA + 3-Oxoadipyl-CoA → Acetyl-CoA + Succinyl-CoA in the cytosol. 3-oxoadipyl-CoA thiolase (EC 2.3.1.174), no gene assigned.

Aminobenzoate degradation
- 4-nitrophenyl phosphate(2-) + H2O → H+ + phosphate + 4-Hydroxynitrobenzene, p-Nitrophenol in the cytosol. 4-Nitrophenyl phosphate phosphohydrolase (EC 3.1.3.1, 3.1.3.2, 3.1.3.41), encoded by ECPA31_RS22580.
- Benzamide + H2O → benzoate + Ammonium in the cytosol. Acylamide aminohydrolase (EC 3.5.1.4), encoded by ECPA31_RS12780.

Beta-alanine metabolism
- 4-Aminobutanal + H2O + NAD+ → 4-Aminobutanoate + 2 H+ + NADH in the cytosol. Aminobutyraldehyde Dehydrogenase (EC 1.2.1.-, 1.2.1.19, 1.2.1.3), encoded by ECPA31_RS15720.
- L-aspartate + H+ → beta-alanine + CO2 in the cytosol. Aspartate 1-Decarboxylase (EC 4.1.1.11, 4.1.1.15), encoded by 1005502.3.222.peg.

Transport, extracellular
- Benzamide [extracellular space] ⇌ Benzamide [periplasm]. Benzamide diffusion extracellular to periplasm, no gene assigned.

Biosynthesis of siderophore group nonribosomal peptides
- H2O + Isochorismate → 2,3-Dihydro-2,3-dihydroxybenzoate + Pyruvate in the cytosol. isochorismatase (EC 3.3.2.1), encoded by ECPA31_RS21590.
- 2,3-Dihydro-2,3-dihydroxybenzoate + NAD+ ⇌ 2,3-Dihydroxybenzoate + H+ + NADH in the cytosol. 2,3-dihydro-2,3-dihydroxybenzoate dehydrogenase (EC 1.3.1.28), encoded by ECPA31_RS21585.

Nucleotide sugar metabolism
- dTTP + D-Glucose 1-phosphate + H+ → dTDP-glucose(2-) + Diphosphate in the cytosol. Glucose-1-Phosphate Thymidylyltransferase (EC 2.7.7.24), encoded by ECPA31_RS03090.
- dTDP-glucose(2-) → dTDP-4-dehydro-6-deoxy-alpha-D-glucose(2-) + H2O in the cytosol. DTDPglucose 4, 6-Dehydratase (EC 4.2.1.46), encoded by ECPA31_RS03095.

Heparan sulfate degradation
- H2O + Lactulose → D-Fructose + D-Galactose in the cytosol. B-galactosidase (Lactulose), encoded by 1005502.3.3800_12.peg or 1005502.3.426_12.peg.

tRNA Charging
- L-Glutamyl-tRNA(Glu) + H+ + NADPH → L-Glutamate 1-semialdehyde + NADP+ + tRNA (Glu) in the cytosol. glutamyl-tRNA reductase (EC 1.2.1.70), encoded by ECPA31_RS17060.
- ATP + L-glutamate + tRNA (Glu) → AMP + L-Glutamyl-tRNA(Glu) + Diphosphate in the cytosol. Glutamyl-tRNA synthetase (EC 6.1.1.17), encoded by ECPA31_RS09895.

Miscellaneous
- CO2 + H2O ⇌ H+ + Bicarbonate in the cytosol. Carboxylic Acid Dissociation (EC 4.2.1.1), encoded by ECPA31_RS22790 or ECPA31_RS23830.

Squalene and cholesterol synthesis
- Isopentenyl diphosphate ⇌ Dimethylallyl diphosphate in the cytosol. Isopentenyl-Diphosphate D-Isomerase (EC 5.3.3.2), encoded by ECPA31_RS07645.

Oxidative phosphorylation
- H2O + Diphosphate → H+ + 2 phosphate in the cytosol. Inorganic Diphosphatase (EC 3.6.1.1), encoded by ECPA31_RS00885.

Lipoate metabolism
- ATP + Lipoate ⇌ lipoyl-AMP(1-) + Diphosphate in the cytosol. RE1944 (EC 2.3.1.65), encoded by ECPA31_RS33050.

Selenoamino acid metabolism
- ATP + H2O + Selenide → AMP + phosphate + Selenophosphate in the cytosol. Selenophosphate Synthase (EC 2.7.9.3), encoded by ECPA31_RS14065.

Naphthalene degradation
- Naphthyl-2-methyl-succinic acid + Succinyl-CoA ⇌ Naphthyl-2-methyl-succinyl-CoA + Succinate in the cytosol. Acetyl-CoA:acetoacetyl-CoA transferase, alpha subunit (EC 2.8.3.8) (EC 2.8.3.-), encoded by ECPA31_RS14415 and ECPA31_RS14415.